One subsystem of AGORA2 Enterococcus faecalis SF28073, a genome-scale metabolic model of Enterococcus faecalis SF28073, version 2.01: 178 reactions and 183 genes (part 1 of 2).

1. 1,5-Diaminopentane (cadaverine) export
   1,5-Diaminopentane [cytosol] -> 1,5-Diaminopentane [extracellular space]

2. 2-Oxobutanoate transport via proton symport, reversible
   2-Oxobutanoate [extracellular space] + H+ [extracellular space] <-> 2-Oxobutanoate [cytosol] + H+ [cytosol]

3. 4-aminobenzoic acid transport via proton symport
   4-Aminobenzoate [extracellular space] + H+ [extracellular space] -> 4-Aminobenzoate [cytosol] + H+ [cytosol]

4. 5-Fluorouracil transport via Faciliated Diffusion
   5-Fluorouracil [extracellular space] <-> 5-Fluorouracil [cytosol]

5. Acetaldehyde Reversible Transport
   Acetaldehyde [extracellular space] <-> Acetaldehyde [cytosol]

6. N-acetylglucosamine transport via proton symport irreversible
   N-acetyl-D-glucosamine [extracellular space] + H+ [extracellular space] -> N-acetyl-D-glucosamine [cytosol] + H+ [cytosol]

7. N-Acetyl-D-glucosamine transport via PEP:Pyr PTS, EC 2.7.1.69
   N-acetyl-D-glucosamine [extracellular space] + Phosphoenolpyruvate [cytosol] -> N-acetyl-D-glucosamine 6-phosphate(2-) [cytosol] + Pyruvate [cytosol]
   Genes: UCM_RS18275 and (UCM_RS17480 or UCM_RS17485 or UCM_RS06540) and (UCM_RS17480 or UCM_RS17485 or UCM_RS06540) and unknown gene

8. Transport of Pyruvate Reversible via Proton Symport
   H+ [extracellular space] + Pyruvate [extracellular space] <-> H+ [cytosol] + Pyruvate [cytosol]

9. R acetoin diffusion
   (R)-Acetoin [extracellular space] <-> (R)-Acetoin [cytosol]

10. acetate transporter
   Acetate [extracellular space] <-> Acetate [cytosol]

11. adenine transport in via proton symport
   Adenine [extracellular space] + H+ [extracellular space] -> Adenine [cytosol] + H+ [cytosol]

12. Adenosine Transport Cnt3
   Adenosine [extracellular space] + H+ [extracellular space] <-> Adenosine [cytosol] + H+ [cytosol]

13. Adenosylcobalamin transport via ABC system
   Adenosylcobalamin [extracellular space] + ATP [cytosol] + H2O [cytosol] -> Adenosylcobalamin [cytosol] + ADP [cytosol] + H+ [cytosol] + phosphate [cytosol]
   Genes: 1158624.3.1346_56.peg

14. L-alanyl-L-aspartate transport via ABC system
   L-alanyl-L-aspartate [extracellular space] + ATP [cytosol] + H2O [cytosol] -> ADP [cytosol] + L-alanyl-L-aspartate [cytosol] + H+ [cytosol] + phosphate [cytosol]
   Genes: (UCM_RS19210 or UCM_RS13880) or (UCM_RS19200 or UCM_RS13870) or (UCM_RS19205 or UCM_RS13885) or (UCM_RS13760 or UCM_RS17705 or UCM_RS12065 or UCM_RS17700 or UCM_RS04645 or UCM_RS15160 or UCM_RS13610 or UCM_RS13865 or UCM_RS06530 or UCM_RS19185 or UCM_RS18725 or UCM_RS07840)

15. L-alanyl-L-glutamine transport via ABC system
   L-alanyl-L-glutamine [extracellular space] + ATP [cytosol] + H2O [cytosol] -> ADP [cytosol] + L-alanyl-L-glutamine [cytosol] + H+ [cytosol] + phosphate [cytosol]
   Genes: (UCM_RS19210 or UCM_RS13880) or (UCM_RS19200 or UCM_RS13870) or (UCM_RS13885 or UCM_RS19205) or (UCM_RS18725 or UCM_RS19185 or UCM_RS13610 or UCM_RS13865 or UCM_RS06530 or UCM_RS07840 or UCM_RS13760 or UCM_RS17705 or UCM_RS04645 or UCM_RS15160 or UCM_RS12065 or UCM_RS17700)

16. L-alanyl-L-glutamate transport via ABC system
   L-alanyl-L-glutamate [extracellular space] + ATP [cytosol] + H2O [cytosol] -> ADP [cytosol] + L-alanyl-L-glutamate [cytosol] + H+ [cytosol] + phosphate [cytosol]
   Genes: (UCM_RS19210 or UCM_RS13880) or (UCM_RS19200 or UCM_RS13870) or (UCM_RS13885 or UCM_RS19205) or (UCM_RS12065 or UCM_RS17700 or UCM_RS04645 or UCM_RS15160 or UCM_RS13760 or UCM_RS17705 or UCM_RS07840 or UCM_RS13610 or UCM_RS13865 or UCM_RS06530 or UCM_RS18725 or UCM_RS19185)

17. L-alanylglycine transport via ABC system
   L-alanylglycine [extracellular space] + ATP [cytosol] + H2O [cytosol] -> ADP [cytosol] + L-alanylglycine [cytosol] + H+ [cytosol] + phosphate [cytosol]
   Genes: (UCM_RS13880 or UCM_RS19210) or (UCM_RS19200 or UCM_RS13870) or (UCM_RS19205 or UCM_RS13885) or (UCM_RS17700 or UCM_RS12065 or UCM_RS15160 or UCM_RS04645 or UCM_RS17705 or UCM_RS13760 or UCM_RS07840 or UCM_RS06530 or UCM_RS13865 or UCM_RS13610 or UCM_RS18725 or UCM_RS19185)

18. L-alanyl-L-histidine transport via ABC system
   L-alanyl-L-histidine [extracellular space] + ATP [cytosol] + H2O [cytosol] -> ADP [cytosol] + L-alanyl-L-histidine [cytosol] + H+ [cytosol] + phosphate [cytosol]
   Genes: (UCM_RS19210 or UCM_RS13880) or (UCM_RS19200 or UCM_RS13870) or (UCM_RS13885 or UCM_RS19205) or (UCM_RS12065 or UCM_RS17700 or UCM_RS04645 or UCM_RS15160 or UCM_RS13760 or UCM_RS17705 or UCM_RS07840 or UCM_RS13610 or UCM_RS13865 or UCM_RS06530 or UCM_RS19185 or UCM_RS18725)

19. L-alanyl-L-leucine transport via ABC system
   L-alanyl-L-leucine [extracellular space] + ATP [cytosol] + H2O [cytosol] -> ADP [cytosol] + L-alanyl-L-leucine [cytosol] + H+ [cytosol] + phosphate [cytosol]
   Genes: (UCM_RS13880 or UCM_RS19210) or (UCM_RS19200 or UCM_RS13870) or (UCM_RS19205 or UCM_RS13885) or (UCM_RS06530 or UCM_RS13865 or UCM_RS13610 or UCM_RS18725 or UCM_RS19185 or UCM_RS07840 or UCM_RS17705 or UCM_RS13760 or UCM_RS17700 or UCM_RS12065 or UCM_RS15160 or UCM_RS04645)

20. Transport of Alanine via Pat4
   L-alanine [extracellular space] <-> L-alanine [cytosol]
   Genes: 1158624.3.894.peg

21. L-alanyl-L-threonine transport via ABC system
   L-alanyl-L-threonine [extracellular space] + ATP [cytosol] + H2O [cytosol] -> ADP [cytosol] + L-alanyl-L-threonine [cytosol] + H+ [cytosol] + phosphate [cytosol]
   Genes: (UCM_RS19210 or UCM_RS13880) or (UCM_RS19200 or UCM_RS13870) or (UCM_RS19205 or UCM_RS13885) or (UCM_RS13760 or UCM_RS17705 or UCM_RS12065 or UCM_RS17700 or UCM_RS04645 or UCM_RS15160 or UCM_RS13610 or UCM_RS06530 or UCM_RS13865 or UCM_RS18725 or UCM_RS19185 or UCM_RS07840)

22. Allatoin transport in via proton symport
   Allantoin [extracellular space] + H+ [extracellular space] <-> Allantoin [cytosol] + H+ [cytosol]
   Genes: UCM_RS14595 or UCM_RS13405

23. arbutin transport via PEP:Pyr PTS
   Arbutin [extracellular space] + Phosphoenolpyruvate [cytosol] -> Arbutin 6-phosphate [cytosol] + Pyruvate [cytosol]
   Genes: unknown gene and (UCM_RS10945 or UCM_RS06970 or UCM_RS16565) and (UCM_RS16565 or UCM_RS10945 or UCM_RS06970) and (UCM_RS16565 or UCM_RS10945 or UCM_RS06970) and UCM_RS18275

24. L-arabinose transport via ABC system, EC 3.6.3.17
   L-arabinose [extracellular space] + ATP [cytosol] + H2O [cytosol] -> ADP [cytosol] + L-arabinose [cytosol] + H+ [cytosol] + phosphate [cytosol]
   Genes: (UCM_RS09550 and UCM_RS09545 and UCM_RS09555) or UCM_RS19345

25. L-arginine transport via ABC system, EC 3.6.3.21
   L-arginine [extracellular space] + ATP [cytosol] + H2O [cytosol] -> ADP [cytosol] + L-arginine [cytosol] + H+ [cytosol] + phosphate [cytosol]
   Genes: 1158624.3.687_30.peg

26. Y+Lat2 Utilized Transport
   L-arginine [extracellular space] + Ornithine [cytosol] <-> L-arginine [cytosol] + Ornithine [extracellular space]
   Genes: 1158624.3.2973.peg

27. L arginine transport in via proton symport
   L-arginine [extracellular space] + H+ [extracellular space] -> L-arginine [cytosol] + H+ [cytosol]

28. arsenobetaine transport in via ABC system
   Arsenobetaine [extracellular space] + ATP [cytosol] + H2O [cytosol] -> ADP [cytosol] + Arsenobetaine [cytosol] + H+ [cytosol] + phosphate [cytosol]
   Genes: UCM_RS11145 and UCM_RS11140 and UCM_RS11145

29. L-asparagine reversible transport via proton symport
   L-asparagine [extracellular space] + H+ [extracellular space] <-> L-asparagine [cytosol] + H+ [cytosol]

30. L-aspartate reversible transport via proton symport
   L-aspartate [extracellular space] + H+ [extracellular space] <-> L-aspartate [cytosol] + H+ [cytosol]

31. Calcium transport via proton antiport, irreversible
   calcium(2+) [extracellular space] + H+ [cytosol] -> calcium(2+) [cytosol] + H+ [extracellular space]

32. Cob(1)alamin transport via ABC system, EC 3.6.3.33
   ATP [cytosol] + Cob(I)alamin [extracellular space] + H2O [cytosol] -> ADP [cytosol] + Cob(I)alamin [cytosol] + H+ [cytosol] + phosphate [cytosol]
   Genes: UCM_RS07115 and UCM_RS07120 and UCM_RS07125 and unknown gene

33. Cob(II)alamin transport via ABC system
   ATP [cytosol] + Cob(II)alamin [extracellular space] + H2O [cytosol] -> ADP [cytosol] + Cob(II)alamin [cytosol] + H+ [cytosol] + phosphate [cytosol]
   Genes: UCM_RS07125 and UCM_RS07120 and UCM_RS07115

34. cadmium transport out via ABC system, EC 3.6.3.3, 3.6.3.46
   ATP [cytosol] + Cadmium [cytosol] + H2O [cytosol] -> ADP [cytosol] + Cadmium [extracellular space] + H+ [cytosol] + phosphate [cytosol]
   Genes: UCM_RS11070 or UCM_RS06330 or UCM_RS19030 or UCM_RS18500

35. cellobiose transport via PEPPyr PTS
   cellobiose [extracellular space] + Phosphoenolpyruvate [cytosol] -> 6-Phospho-beta-D-glucosyl-(1,4)-D-glucose [cytosol] + Pyruvate [cytosol]
   Genes: ((UCM_RS14185 or UCM_RS19750) and (UCM_RS08115 or UCM_RS18855 or UCM_RS16670 or UCM_RS09725 or UCM_RS19755 or UCM_RS19725 or UCM_RS14190 or UCM_RS05110 or UCM_RS06600)) or (UCM_RS14195 or UCM_RS07735 or UCM_RS05105 or UCM_RS19720 or UCM_RS19745)

36. L-cysteinylglycine transport via ABC system
   ATP [cytosol] + L-cysteinylglycine [extracellular space] + H2O [cytosol] -> ADP [cytosol] + L-cysteinylglycine [cytosol] + H+ [cytosol] + phosphate [cytosol]
   Genes: (UCM_RS19210 or UCM_RS13880) or (UCM_RS19200 or UCM_RS13870) or (UCM_RS19205 or UCM_RS13885) or (UCM_RS07840 or UCM_RS13610 or UCM_RS13865 or UCM_RS06530 or UCM_RS19185 or UCM_RS18725 or UCM_RS12065 or UCM_RS17700 or UCM_RS04645 or UCM_RS15160 or UCM_RS13760 or UCM_RS17705)

37. choline transport via ABC system
   ATP [cytosol] + Choline [extracellular space] + H2O [cytosol] -> ADP [cytosol] + Choline [cytosol] + H+ [cytosol] + phosphate [cytosol]
   Genes: UCM_RS18975 and UCM_RS18985 and UCM_RS18980 and UCM_RS18990

38. Choline ABC transport
   ATP [cytosol] + Choline sulfate [extracellular space] + H2O [cytosol] -> ADP [cytosol] + Choline sulfate [cytosol] + H+ [cytosol] + phosphate [cytosol]
   Genes: UCM_RS18990 and UCM_RS18975 and UCM_RS18985 and UCM_RS18980

39. citrate transport in via proton symport
   Citrate [extracellular space] + H+ [extracellular space] -> Citrate [cytosol] + H+ [cytosol]

40. CO2 Transporter via Diffusion
   CO2 [extracellular space] <-> CO2 [cytosol]

41. cobalt transport in/out via permease (no H+)
   Co2+ [cytosol] <-> Co2+ [extracellular space]
   Genes: UCM_RS19595

42. L-carnitine transport via ABC system
   ATP [cytosol] + L-Carnitine [extracellular space] + H2O [cytosol] -> ADP [cytosol] + L-Carnitine [cytosol] + H+ [cytosol] + phosphate [cytosol]
   Genes: UCM_RS18990 and UCM_RS18975 and UCM_RS18985 and UCM_RS18980

43. cytosine transport in via proton symport
   cytosine [extracellular space] + H+ [extracellular space] -> cytosine [cytosol] + H+ [cytosol]
   Genes: UCM_RS14595

44. Crotono-betaine ABC transport
   ATP [cytosol] + crotonobetaine [extracellular space] + H2O [cytosol] -> ADP [cytosol] + crotonobetaine [cytosol] + H+ [cytosol] + phosphate [cytosol]
   Genes: UCM_RS11145 and UCM_RS11140 and UCM_RS11145

45. L-cysteine reversible transport via proton symport
   L-cysteine [extracellular space] + H+ [extracellular space] <-> L-cysteine [cytosol] + H+ [cytosol]

46. Gemcitabine (2,2-difluorodeoxycytidine) Purine nucleoside ABC transporter
   ATP [cytosol] + Gemcitabine [extracellular space] + H2O [cytosol] -> ADP [cytosol] + Gemcitabine [cytosol] + H+ [cytosol] + phosphate [cytosol]
   Genes: 1158624.3.41_22.peg or 1158624.3.42_22.peg or 1158624.3.43_23.peg or 1158624.3.44_24.peg or 1158624.3.45_25.peg

47. 2,2-Difluorodeoxyuridine export
   2,2-Difluorodeoxyuridine [cytosol] -> 2,2-Difluorodeoxyuridine [extracellular space]
   Genes: 1158624.3.41_22.peg or 1158624.3.42_22.peg or 1158624.3.43_23.peg or 1158624.3.44_24.peg or 1158624.3.45_25.peg

48. L-Dopa/Dopamine antiport
   L-dopa [extracellular space] + Dopamine [cytosol] <-> L-dopa [cytosol] + Dopamine [extracellular space]
   Genes: 1158624.3.439.peg

49. L-Dopa/Dopamine antiport via Na+ and proton
   L-dopa [extracellular space] + Dopamine [cytosol] + H+ [cytosol] + Sodium [extracellular space] <-> L-dopa [cytosol] + Dopamine [extracellular space] + H+ [extracellular space] + Sodium [cytosol]
   Genes: 1158624.3.440.peg

50. Deoxyribose transport via ABC system
   ATP [cytosol] + 2-deoxy-D-ribose [extracellular space] + H2O [cytosol] -> ADP [cytosol] + 2-deoxy-D-ribose [cytosol] + H+ [cytosol] + phosphate [cytosol]
   Genes: unknown gene and UCM_RS13220 and unknown genes

51. D-Lactate Transport via Proton Symport
   H+ [extracellular space] + D-lactate [extracellular space] <-> H+ [cytosol] + D-lactate [cytosol]

52. Ethanolamine transport in via proton symport
   Ethanolamine [extracellular space] + H+ [extracellular space] -> Ethanolamine [cytosol] + H+ [cytosol]
   Genes: UCM_RS07025

53. ethanol reversible transport via proton symport
   Ethanol [extracellular space] + H+ [extracellular space] <-> Ethanol [cytosol] + H+ [cytosol]

54. 5-fluorocytosine transport via Faciliated Diffusion
   5-Fluorocytosine [extracellular space] <-> 5-Fluorocytosine [cytosol]

55. iron (II) transport via ABC system
   ATP [cytosol] + Fe2+ [extracellular space] + H2O [cytosol] -> ADP [cytosol] + Fe2+ [cytosol] + H+ [cytosol] + phosphate [cytosol]
   Genes: UCM_RS17220

56. iron (III) transport via ABC system, EC 3.6.3.30
   ATP [cytosol] + Fe3+ [extracellular space] + H2O [cytosol] -> ADP [cytosol] + Fe3+ [cytosol] + H+ [cytosol] + phosphate [cytosol]

57. Ferrichrome transport via ABC module
   ATP [cytosol] + Ferrichrome [extracellular space] + H2O [cytosol] -> ADP [cytosol] + Ferrichrome [cytosol] + H+ [cytosol] + phosphate [cytosol]
   Genes: ((UCM_RS13780 or UCM_RS13775) and UCM_RS13765 and UCM_RS13770) or (unknown gene and UCM_RS04160 and unknown genes

58. Folate Transport by ABCa11
   ATP [cytosol] + Folate [cytosol] + H2O [cytosol] -> ADP [cytosol] + Folate [extracellular space] + H+ [cytosol] + phosphate [cytosol]
   Genes: 1158624.3.732_25.peg

59. Folate secretion
   Folate [cytosol] -> Folate [extracellular space]

60. formate transport in via proton symport
   Formate [extracellular space] + H+ [extracellular space] <-> Formate [cytosol] + H+ [cytosol]
   Genes: UCM_RS13715 or UCM_RS06260

61. D-fructose transport via PEP:Pyr PTS
   D-Fructose [extracellular space] + Phosphoenolpyruvate [cytosol] -> D-Fructose 1-phosphate [cytosol] + Pyruvate [cytosol]
   Genes: UCM_RS18305 and unknown gene and UCM_RS18305 and UCM_RS18275 and UCM_RS18305

62. Transport of D-Fructose via Uniport
   D-Fructose [extracellular space] <-> D-Fructose [cytosol]

63. Galactitol transport via PEP:Pyr PTS
   galactitol [extracellular space] + Phosphoenolpyruvate [cytosol] -> Galactitol 1-phosphate [cytosol] + Pyruvate [cytosol]
   Genes: UCM_RS18275 and UCM_RS17605 and UCM_RS17600 and UCM_RS17610 and unknown gene

64. D-galactose transport via ABC system, EC 3.6.3.17
   ATP [cytosol] + D-Galactose [extracellular space] + H2O [cytosol] -> ADP [cytosol] + D-Galactose [cytosol] + H+ [cytosol] + phosphate [cytosol]

65. Galactose Transport (Uniport)
   D-Galactose [extracellular space] <-> D-Galactose [cytosol]

66. D-glucosamine transport via PEP:Pyr PTS
   D-Glucosamine [extracellular space] + Phosphoenolpyruvate [cytosol] -> D-Glucosamine 6-phosphate [cytosol] + Pyruvate [cytosol]
   Genes: unknown gene and UCM_RS18275

67. gbbtn[c] ABC transport
   ATP [cytosol] + gamma-butyrobetaine [extracellular space] + H2O [cytosol] -> ADP [cytosol] + gamma-butyrobetaine [cytosol] + H+ [cytosol] + phosphate [cytosol]
   Genes: UCM_RS11140 and UCM_RS11145 and UCM_RS11145

68. D-gluconate transport via proton symport, reversible
   D-gluconate [extracellular space] + H+ [extracellular space] <-> D-gluconate [cytosol] + H+ [cytosol]

69. D-glucose transport via ABC system, EC 3.6.3.17
   ATP [cytosol] + D-glucose [extracellular space] + H2O [cytosol] -> ADP [cytosol] + D-glucose [cytosol] + H+ [cytosol] + phosphate [cytosol]
   Genes: (UCM_RS09555 and UCM_RS09545 and UCM_RS09550) or UCM_RS19345

70. D-glucose transport via PEP:Pyr PTS
   D-glucose [extracellular space] + Phosphoenolpyruvate [cytosol] -> D-Glucose 6-phosphate [cytosol] + Pyruvate [cytosol]
   Genes: (UCM_RS10330 and unknown genes and UCM_RS10330 and unknown genes and UCM_RS18275) or ((UCM_RS15010 or UCM_RS19445) and (UCM_RS19445 or UCM_RS15010))

71. L-glutamine transport via ABC system, EC 3.6.3.21
   ATP [cytosol] + L-glutamine [extracellular space] + H2O [cytosol] -> ADP [cytosol] + L-glutamine [cytosol] + H+ [cytosol] + phosphate [cytosol]
   Genes: 1158624.3.1379_24.peg

72. L-glutamate transport via proton symport, reversible
   L-glutamate [extracellular space] + H+ [extracellular space] <-> L-glutamate [cytosol] + H+ [cytosol]
   Genes: UCM_RS16845

73. Glycyl-L-asparagine transport via ABC system
   ATP [cytosol] + Glycyl-L-asparagine [extracellular space] + H2O [cytosol] -> ADP [cytosol] + Glycyl-L-asparagine [cytosol] + H+ [cytosol] + phosphate [cytosol]
   Genes: (UCM_RS13880 or UCM_RS19210) or (UCM_RS19200 or UCM_RS13870) or (UCM_RS19205 or UCM_RS13885) or (UCM_RS07840 or UCM_RS18725 or UCM_RS19185 or UCM_RS13610 or UCM_RS06530 or UCM_RS13865 or UCM_RS04645 or UCM_RS15160 or UCM_RS12065 or UCM_RS17700 or UCM_RS13760 or UCM_RS17705)

74. Glycyl-L-aspartate transport via ABC system
   ATP [cytosol] + Glycyl-L-aspartate [extracellular space] + H2O [cytosol] -> ADP [cytosol] + Glycyl-L-aspartate [cytosol] + H+ [cytosol] + phosphate [cytosol]
   Genes: (UCM_RS13880 or UCM_RS19210) or (UCM_RS19200 or UCM_RS13870) or (UCM_RS19205 or UCM_RS13885) or (UCM_RS13760 or UCM_RS17705 or UCM_RS12065 or UCM_RS17700 or UCM_RS04645 or UCM_RS15160 or UCM_RS13610 or UCM_RS13865 or UCM_RS06530 or UCM_RS19185 or UCM_RS18725 or UCM_RS07840)

75. Glycine betaine transport via ABC system
   ATP [cytosol] + glycine betaine [extracellular space] + H2O [cytosol] -> ADP [cytosol] + glycine betaine [cytosol] + H+ [cytosol] + phosphate [cytosol]
   Genes: (UCM_RS11145 and UCM_RS11140 and UCM_RS11145) or UCM_RS18095 or UCM_RS18100 or UCM_RS11140

76. Gly-Cys ABC transporter
   ATP [cytosol] + Gly-Cys [extracellular space] + H2O [cytosol] -> ADP [cytosol] + Gly-Cys [cytosol] + H+ [cytosol] + phosphate [cytosol]
   Genes: (UCM_RS13880 or UCM_RS19210) or (UCM_RS13870 or UCM_RS19200) or (UCM_RS13885 or UCM_RS19205) or (UCM_RS15160 or UCM_RS04645 or UCM_RS17700 or UCM_RS12065 or UCM_RS17705 or UCM_RS13760 or UCM_RS07840 or UCM_RS18725 or UCM_RS19185 or UCM_RS06530 or UCM_RS13865 or UCM_RS13610)

77. Glycerol Transport via Channel
   Glycerol [cytosol] <-> Glycerol [extracellular space]
   Genes: UCM_RS08475 or UCM_RS08005

78. Glycyl-L-glutamine transport via ABC system
   ATP [cytosol] + Glycyl-L-glutamine [extracellular space] + H2O [cytosol] -> ADP [cytosol] + Glycyl-L-glutamine [cytosol] + H+ [cytosol] + phosphate [cytosol]
   Genes: (UCM_RS13880 or UCM_RS19210) or (UCM_RS13870 or UCM_RS19200) or (UCM_RS13885 or UCM_RS19205) or (UCM_RS15160 or UCM_RS04645 or UCM_RS17700 or UCM_RS12065 or UCM_RS17705 or UCM_RS13760 or UCM_RS07840 or UCM_RS19185 or UCM_RS18725 or UCM_RS06530 or UCM_RS13865 or UCM_RS13610)

79. Glycyl-L-glutamate transport via ABC system
   ATP [cytosol] + Glycyl-L-glutamate [extracellular space] + H2O [cytosol] -> ADP [cytosol] + Glycyl-L-glutamate [cytosol] + H+ [cytosol] + phosphate [cytosol]
   Genes: (UCM_RS13880 or UCM_RS19210) or (UCM_RS13870 or UCM_RS19200) or (UCM_RS13885 or UCM_RS19205) or (UCM_RS17705 or UCM_RS13760 or UCM_RS17700 or UCM_RS12065 or UCM_RS15160 or UCM_RS04645 or UCM_RS13865 or UCM_RS06530 or UCM_RS13610 or UCM_RS19185 or UCM_RS18725 or UCM_RS07840)

80. Transport of Glycylleucine by the Apical Pept1 Amino Acid Transporters
   Glycylleucine [extracellular space] + H+ [extracellular space] -> Glycylleucine [cytosol] + H+ [cytosol]
   Genes: (UCM_RS19210 or UCM_RS13880) or (UCM_RS13870 or UCM_RS19200) or (UCM_RS13885 or UCM_RS19205) or (UCM_RS13760 or UCM_RS17705 or UCM_RS04645 or UCM_RS15160 or UCM_RS12065 or UCM_RS17700 or UCM_RS18725 or UCM_RS19185 or UCM_RS13610 or UCM_RS13865 or UCM_RS06530 or UCM_RS07840)

81. Glycyl-L-methionine transport via ABC system
   ATP [cytosol] + Glycyl-L-methionine [extracellular space] + H2O [cytosol] -> ADP [cytosol] + Glycyl-L-methionine [cytosol] + H+ [cytosol] + phosphate [cytosol]
   Genes: (UCM_RS19210 or UCM_RS13880) or (UCM_RS13870 or UCM_RS19200) or (UCM_RS19205 or UCM_RS13885) or (UCM_RS07840 or UCM_RS13610 or UCM_RS13865 or UCM_RS06530 or UCM_RS19185 or UCM_RS18725 or UCM_RS12065 or UCM_RS17700 or UCM_RS04645 or UCM_RS15160 or UCM_RS13760 or UCM_RS17705)

Subsystem: Transport, extracellular